Leptolyngbya_sp.O-77 (paromita98/RECONSTRUCTION-OF-GENOME-SCALE-METABOLIC-MODEL): beta-alanine biosynthesis I
Organism: an organism or community that the file does not name
7 reactions and 7 genes.

- H2O + O2 + Putrescine => NH3 + H2O2 + 4-Aminobutanal in the cytosol. Putrescine:oxygen oxidoreductase (deaminating) (EC 1.4.3.22), encoded by NZ_AP017367_1_2337807_2335879. KEGG R01151; MetaNetX MNXR103334.
- H2O + O2 + Histamine => NH3 + H2O2 + Imidazole acetaldehyde in the cytosol. 1H-Imidazole-4-ethanamine:oxygen oxidoreductase (deaminating) (copper-containing) (EC 1.4.3.22), encoded by NZ_AP017367_1_2337807_2335879. KEGG R02150; MetaNetX MNXR95850.
- H2O + O2 + Tryptamine => NH3 + H2O2 + Indoleacetaldehyde in the cytosol. Tryptamine:oxygen oxidoreductase(deaminating)(flavin-containing) (EC 1.4.3.22), encoded by NZ_AP017367_1_2337807_2335879 or NZ_AP017367_1_3913643_3914974. KEGG R02173; MetaNetX MNXR104952.
- H2O + NAD + Betaine aldehyde => 2 H+ + NADH + BET in the cytosol. p-cumic alcohol:NAD+ oxidoreductase (EC 1.2.1.8), encoded by NZ_AP017367_1_1610147_1608759 or NZ_AP017367_1_2937653_2939086 or NZ_AP017367_1_3377045_3378466 or NZ_AP017367_1_3406301_3404772 or NZ_AP017367_1_834814_833429. KEGG R02565; MetaNetX MNXR96237.
- H2O + NADP + Betaine aldehyde <=> 2 H+ + NADPH + BET in the cytosol. p-Cumic alcohol:NADP+ oxidoreductase (EC 1.2.1.8), encoded by NZ_AP017367_1_1610147_1608759 or NZ_AP017367_1_2937653_2939086 or NZ_AP017367_1_3377045_3378466 or NZ_AP017367_1_3406301_3404772 or NZ_AP017367_1_834814_833429. KEGG R02566; MetaNetX MNXR96238.
- H2O + O2 + 1,3-Propanediamine => NH3 + H2O2 + 3-Aminopropanal in the cytosol. primary-amine oxidase (EC 1.4.3.22), encoded by NZ_AP017367_1_2337807_2335879. KEGG R03139; MetaNetX MNXR107977.
- H2O + O2 + N-Methylputrescine => NH3 + H2O2 + 4-Methylaminobutanal in the cytosol. rxn03639 (EC 1.4.3.22), encoded by NZ_AP017367_1_2337807_2335879. KEGG R05334; MetaNetX MNXR109492.

Genes: NZ_AP017367_1_2337807_2335879, NZ_AP017367_1_3913643_3914974, NZ_AP017367_1_1610147_1608759, NZ_AP017367_1_2937653_2939086, NZ_AP017367_1_3377045_3378466, NZ_AP017367_1_3406301_3404772, NZ_AP017367_1_834814_833429